Ubiquinone and other terpenoid-quinone biosynthesis in Schwartzia succinivorans
Subsystem of 55507.0 (lanl/friendlyNets), a genome-scale metabolic model of Schwartzia succinivorans. It holds 11 reactions and 3 genes.
The model file names no subsystems; reactions are grouped by the subsystem or pathway that their identifiers have in BiGG, VMH, KEGG or MetaCyc, so a group may be only a fragment of its pathway.

reaction | equation | compartment | EC | gene rule | PMID
L-Tyrosine:2-oxoglutarate aminotransferase | 2-Oxoglutarate + L-Tyrosine <-> L-Glutamate + p-hydroxyphenylpyruvate | cytosol | 2.6.1.1, 2.6.1.5, 2.6.1.57 | MBE6094716.1 or MBE6095043.1 or MBE6094849.1 or MBE6094716.1 or MBE6094716.1 | -
chorismate pyruvate-lyase (4-hydroxybenzoate-forming) | Chorismate -> 4-Hydroxybenzoate + Pyruvate | cytosol | 4.1.3.40 | - | -
all-trans-octaprenyl-diphosphate:4-hydroxybenzoate 3-octaprenyltransferase | 4-Hydroxybenzoate + Farnesylfarnesylgeraniol -> 3-Octaprenyl-4-hydroxybenzoate + PPi + H+ | cytosol | 2.5.1.-, 2.5.1.39 | - | -
Chorismate hydroxymutase | Chorismate -> Isochorismate | cytosol | 5.4.4.2, 5.4.99.6 | - | -
2-succinyl-5-enolpyruvyl-6-hydroxy-3-cyclohexene-1-carboxylate synthase | Isochorismate + 2-Oxoglutarate + H+ -> CO2 + 2-Succinyl-5-enolpyruvyl-6-hydroxy-3-cyclohexene-1-carboxylate | cytosol | 2.2.1.9 | - | -
2-succinyl-6-hydroxy-2,4-cyclohexadiene-1-carboxylate synthase | 2-Succinyl-5-enolpyruvyl-6-hydroxy-3-cyclohexene-1-carboxylate -> SHCHC + Pyruvate | cytosol | 4.2.99.20 | - | -
(1R,6R)-6-hydroxy-2-succinylcyclohexa-2,4-diene-1-carboxylate hydrolyase (2-succinylbenzoate-forming) | SHCHC -> H2O + Succinylbenzoate | cytosol | 4.2.1.113 | - | -
O-Succinylbenzoate:CoA ligase (AMP-forming) | Succinylbenzoate + ATP + CoA -> PPi + AMP + H+ + Succinylbenzoyl-CoA | cytosol | 6.2.1.26 | - | -
rxn03396 | 2-Octaprenyl-6-methoxyphenol + NADPH + O2 -> H2O + NADP + H+ + 2-Octaprenyl-6-methoxy-1,4-benzoquinone | cytosol | 1.14.13.- | - | -
rxn03397_c0 | 2-Octaprenyl-6-methoxy-1,4-benzoquinone + S-Adenosyl-L-methionine -> 2-Octaprenyl-3-methyl-6-methoxy-1,4-benzoquinone + S-Adenosyl-homocysteine + H+ | cytosol | 2.1.1.201 | - | -
2-Octaprenyl-3-methyl-6-methoxy-1,4-benzoquinone ,NADPH2:oxygen oxidoreductase | NADPH + O2 + H+ + 2-Octaprenyl-3-methyl-6-methoxy-1,4-benzoquinone -> 2-Octaprenyl-3-methyl-5-hydroxy-6-methoxy-1,4-benzoquinone + H2O + NADP | cytosol | 1.14.13.- | - | -

Genes: MBE6094716.1, MBE6095043.1, MBE6094849.1